Cyanoamino acid metabolism in Pyramidobacter piscolens
Subsystem of 638849.22 (emmamglass/ProbioticsAndWomensHealth), a genome-scale metabolic model of Pyramidobacter piscolens. It holds 4 reactions and 5 genes.
The model file names no subsystems; reactions are grouped by the subsystem or pathway that their identifiers have in BiGG, VMH, KEGG or MetaCyc, so a group may be only a fragment of its pathway.
The model names genes by KEGG entries, such as now:GBF35_11770. These are probably homologs, not this organism's own genes.

1. (R)-Prunasin beta-D-glucohydrolase, EC 3.2.1.118
   H2O + (R)-Prunasin ⇌ Mandelonitrile + ALPHA-D-GLUCOSE  (cytosol)
   Genes: now:GBF35_11770

2. amygdalin beta-glucosidase, EC 3.2.1.117
   (R)-Prunasin + ALPHA-D-GLUCOSE ⇌ (R)-Amygdalin + H2O  (cytosol)
   Genes: now:GBF35_11770

3. rxn40387_c
   UDP-glucose + (R)-Prunasin ⇌ UDP + (R)-Amygdalin  (cytosol)

4. (5-Glutamyl)-peptide:amino-acid 5-glutamyltransferase, EC 2.3.2.2
   L-3-Cyanoalanine + L-Glutamate ⇌ gamma-Glutamyl-beta-cyanoalanine + H2O  (cytosol)
   Genes: pls:VT03_30085 or tli:Tlie_1762 or afn:Acfer_2041 or ain:Acin_0228

Genes: now:GBF35_11770, pls:VT03_30085, tli:Tlie_1762, afn:Acfer_2041, ain:Acin_0228